One carbon pool by folate in Lactiplantibacillus plantarum
Subsystem of Lactobacillus plantarum strain RI-408 (Tjmoutinho/Lactobacillus), a genome-scale metabolic model of Lactiplantibacillus plantarum. It holds 11 reactions and 7 genes.
The model file names no subsystems; reactions are grouped by the subsystem or pathway that their identifiers have in BiGG, VMH, KEGG or MetaCyc, so a group may be only a fragment of its pathway.

- NADP + 5-Methyltetrahydrofolate <-> NADPH + H+ + 5-10-Methylenetetrahydrofolate in the cytosol. 5-methyltetrahydrofolate:NADP+ oxidoreductase (EC 1.5.1.20), encoded by 1590_._366_._peg_._2753.
- NADP + 5-10-Methylenetetrahydrofolate <-> NADPH + 5-10-Methenyltetrahydrofolate in the cytosol. 5,10-methylenetetrahydrofolate:NADP+ oxidoreductase (EC 1.5.1.5), encoded by 1590_._366_._peg_._2227 and 1590_._366_._peg_._2227.
- H2O + 5-10-Methenyltetrahydrofolate <-> H+ + 10-Formyltetrahydrofolate in the cytosol. 5,10-Methenyltetrahydrofolate 5-hydrolase(decyclizing) (EC 3.5.4.9), encoded by 1590_._366_._peg_._53 or (1590_._366_._peg_._2227 and 1590_._366_._peg_._2227).
- ATP + Formate + Tetrahydrofolate <-> ADP + Phosphate + 10-Formyltetrahydrofolate in the cytosol. Formate:tetrahydrofolate ligase (ADP-forming) (EC 6.3.4.3), encoded by 1590_._366_._peg_._53.
- 2 H+ + Tetrahydrofolate + N-Formyl-GAR <-> H2O + 5-10-Methenyltetrahydrofolate + GAR in the cytosol. rxn03005 (EC 2.1.2.2), encoded by 1590_._366_._peg_._1286.
- H2O + 5-10-Methenyltetrahydrofolate <-> H+ + 5-Formyltetrahydrofolate in the cytosol. S-Aminomethyldihydrolipoylprotein:(6S)-tetrahydrofolate aminomethyltransferase (ammonia-forming) (EC 2.1.2.10), encoded by 1590_._366_._peg_._1286.
- L-Glutamate + 5-Formyltetrahydrofolate <-> H+ + Tetrahydrofolate + N-Formyl-L-glutamate in the cytosol. 5-Formyltetrahydrofolate:L-glutamate N-formiminotransferase (EC 2.1.2.5), encoded by 1590_._366_._peg_._1058.
- NADP + Tetrahydrofolate <-> NADPH + H+ + Dihydrofolate in the cytosol. 5,6,7,8-Tetrahydrofolate:NADP+ oxidoreductase (EC 1.5.1.3), encoded by 1590_._366_._peg_._2482.
- NADP + Dihydrofolate <-> NADPH + H+ + Folate in the cytosol. Dihydrofolate:NADP+ oxidoreductase (EC 1.5.1.3), encoded by 1590_._366_._peg_._2482.
- ATP + 5-Formyltetrahydrofolate -> ADP + Phosphate + 5-10-Methenyltetrahydrofolate in the cytosol. 5-Formyltetrahydrofolate cyclo-ligase (ADP-forming) (EC 6.3.3.2), encoded by 1590_._366_._peg_._2201.
- NAD + 5-Methyltetrahydrofolate <-> NADH + H+ + 5-10-Methylenetetrahydrofolate in the cytosol. 5-methyltetrahydrofolate:NAD+ oxidoreductase (EC 1.5.1.20), encoded by 1590_._366_._peg_._2753.